A KEGG organism pathway
Organism: kgo
Derived from the reference map by orthology, which does not show that the pathway is active here.

## Reactions
- trans-Hexadec-2-enoyl-CoA <=> (S)-3-Hydroxyhexadecanoyl-CoA. (S)-3-Hydroxyhexadecanoyl-CoA <=> trans-Hexadec-2-enoyl-CoA + H2O (R04738, EC 4.2.1.17). Catalysed by enoyl-CoA hydratase: CEW81_12565; 3-hydroxyacyl-CoA dehydrogenase / enoyl-CoA hydratase / 3-hydroxybutyryl-CoA epimerase: fadJ (CEW81_07315).
- (S)-3-Hydroxyhexadecanoyl-CoA <=> 3-Oxopalmitoyl-CoA. (S)-3-Hydroxyhexadecanoyl-CoA + NAD+ <=> 3-Oxopalmitoyl-CoA + NADH + H+ (R04737, EC 1.1.1.35). Catalysed by 3-hydroxyacyl-CoA dehydrogenase / enoyl-CoA hydratase / 3-hydroxybutyryl-CoA epimerase: fadJ.
- trans-Tetradec-2-enoyl-CoA <=> (S)-3-Hydroxytetradecanoyl-CoA. (S)-3-Hydroxytetradecanoyl-CoA <=> trans-Tetradec-2-enoyl-CoA + H2O (R04740, EC 4.2.1.17). Catalysed by enoyl-CoA hydratase: CEW81_12565; 3-hydroxyacyl-CoA dehydrogenase / enoyl-CoA hydratase / 3-hydroxybutyryl-CoA epimerase: fadJ.
- (S)-3-Hydroxytetradecanoyl-CoA <=> 3-Oxotetradecanoyl-CoA. (S)-3-Hydroxytetradecanoyl-CoA + NAD+ <=> 3-Oxotetradecanoyl-CoA + NADH (R04739, EC 1.1.1.35). Catalysed by 3-hydroxyacyl-CoA dehydrogenase / enoyl-CoA hydratase / 3-hydroxybutyryl-CoA epimerase: fadJ.
- 2-trans-Dodecenoyl-CoA <=> (S)-3-Hydroxydodecanoyl-CoA. (S)-3-Hydroxydodecanoyl-CoA <=> 2-trans-Dodecenoyl-CoA + H2O (R04170, EC 4.2.1.17). Catalysed by enoyl-CoA hydratase: CEW81_12565; 3-hydroxyacyl-CoA dehydrogenase / enoyl-CoA hydratase / 3-hydroxybutyryl-CoA epimerase: fadJ.
- (S)-3-Hydroxydodecanoyl-CoA <=> 3-Oxododecanoyl-CoA. (S)-3-Hydroxydodecanoyl-CoA + NAD+ <=> 3-Oxododecanoyl-CoA + NADH + H+ (R04741, EC 1.1.1.35). Catalysed by 3-hydroxyacyl-CoA dehydrogenase / enoyl-CoA hydratase / 3-hydroxybutyryl-CoA epimerase: fadJ.
- trans-Dec-2-enoyl-CoA <=> (S)-Hydroxydecanoyl-CoA. (S)-Hydroxydecanoyl-CoA <=> trans-Dec-2-enoyl-CoA + H2O (R04744, EC 4.2.1.17). Catalysed by enoyl-CoA hydratase: CEW81_12565; 3-hydroxyacyl-CoA dehydrogenase / enoyl-CoA hydratase / 3-hydroxybutyryl-CoA epimerase: fadJ.
- trans-Oct-2-enoyl-CoA <=> (S)-3-Hydroxyoctanoyl-CoA. (S)-3-Hydroxyoctanoyl-CoA <=> trans-Oct-2-enoyl-CoA + H2O (R04746, EC 4.2.1.17). Catalysed by enoyl-CoA hydratase: CEW81_12565; 3-hydroxyacyl-CoA dehydrogenase / enoyl-CoA hydratase / 3-hydroxybutyryl-CoA epimerase: fadJ.
- (S)-3-Hydroxyoctanoyl-CoA <=> 3-Oxooctanoyl-CoA. (S)-3-Hydroxyoctanoyl-CoA + NAD+ <=> 3-Oxooctanoyl-CoA + NADH + H+ (R04745, EC 1.1.1.35). Catalysed by 3-hydroxyacyl-CoA dehydrogenase / enoyl-CoA hydratase / 3-hydroxybutyryl-CoA epimerase: fadJ.
- trans-Hex-2-enoyl-CoA <=> (S)-Hydroxyhexanoyl-CoA. (S)-Hydroxyhexanoyl-CoA <=> trans-Hex-2-enoyl-CoA + H2O (R04749, EC 4.2.1.17). Catalysed by enoyl-CoA hydratase: CEW81_12565; 3-hydroxyacyl-CoA dehydrogenase / enoyl-CoA hydratase / 3-hydroxybutyryl-CoA epimerase: fadJ.
- (S)-Hydroxyhexanoyl-CoA <=> 3-Oxohexanoyl-CoA. (S)-Hydroxyhexanoyl-CoA + NAD+ <=> 3-Oxohexanoyl-CoA + NADH + H+ (R04748, EC 1.1.1.35). Catalysed by 3-hydroxyacyl-CoA dehydrogenase / enoyl-CoA hydratase / 3-hydroxybutyryl-CoA epimerase: fadJ.
- Crotonoyl-CoA <=> (S)-3-Hydroxybutanoyl-CoA. (S)-3-Hydroxybutanoyl-CoA <=> Crotonoyl-CoA + H2O (R03026, EC 4.2.1.17). Catalysed by enoyl-CoA hydratase: CEW81_12565; 3-hydroxyacyl-CoA dehydrogenase / enoyl-CoA hydratase / 3-hydroxybutyryl-CoA epimerase: fadJ.
- (S)-3-Hydroxybutanoyl-CoA <=> Acetoacetyl-CoA. (S)-3-Hydroxybutanoyl-CoA + NAD+ <=> Acetoacetyl-CoA + NADH + H+ (R01975, EC 1.1.1.35). Catalysed by 3-hydroxyacyl-CoA dehydrogenase / enoyl-CoA hydratase / 3-hydroxybutyryl-CoA epimerase: fadJ.
- (S)-3-Hydroxybutanoyl-CoA <=> (R)-3-Hydroxybutanoyl-CoA (R03276, EC 5.1.2.3). Catalysed by 3-hydroxyacyl-CoA dehydrogenase / enoyl-CoA hydratase / 3-hydroxybutyryl-CoA epimerase: fadJ.
- Primary alcohol <=> Aldehyde. Primary alcohol + NAD+ <=> Aldehyde + NADH + H+ (R00623, EC 1.1.1.1). Catalysed by alcohol dehydrogenase, propanol-preferring: CEW81_12360.

This pathway is Fatty acid degradation - kgo.
KEGG pathway kgo00071
Class: Metabolism > Lipid metabolism
